Carbohydrates and related molecules in an organism or community that the file does not name
Subsystem of SRR9274824.asm1 (Gibbons-Lab/2021_microbiome_course_data), a genome-scale metabolic model of an organism or community that the file does not name. It holds 9 reactions and 5 genes.
The model file names no subsystems; reactions are grouped by the subsystem or pathway that their identifiers have in BiGG, VMH, KEGG or MetaCyc, so a group may be only a fragment of its pathway.

1. Aldehyde dehydrogenase  propanal  NAD
   H2O + NAD+ + Propanal → 2 H+ + NADH + Propionate (n-C3:0)  (cytosol)
   Genes: k141_42_31

2. Aldehyde dehydrogenase  aminoacetaldehyde  NAD
   Aminoacetaldehyde C2H5NO + H2O + NAD+ → Glycine + 2 H+ + NADH  (cytosol)
   Genes: k141_42_31

3. Aldehyde dehydrogenase  methylmalonate semialdehyde  NAD
   H2O + S Methylmalonate semialdehyde + NAD+ → 2 H+ + Methylmalonate + NADH  (cytosol)
   Genes: k141_42_31

4. Aldehyde dehydrogenase  hexanal  NAD, EC 1.2.1.3, 1.2.1.36, 1.2.1.48, 1.2.1.5
   H2O + Hexanal + NAD+ → 2 H+ + Hexanoate (n-C6:0) + NADH  (cytosol)
   Genes: k141_42_31

5. Arabinose reductase, EC 1.1.1.2, 1.1.1.21
   L-Arabinose + H+ + NADPH ⇌ L Arabinitol + NADP+  (cytosol)
   Genes: k141_48_45

6. Alpha N arabinofuranosidase
   Alpha L Arabinan + 3 H2O → 3 L-Arabinose  (extracellular space)
   Genes: k141_46_67

7. Methyl cis aconitase
   2-Methylcitrate ⇌ Methylisocitrate  (cytosol)

8. Maltodextrin glucosidase  dextrin
   Dextrin + 2 H2O → 2 D-Glucose  (cytosol)
   Genes: k141_2_3

9. Tartrate decarboxylase, EC 4.1.1.73
   H+ + L-tartrate → CO2 + (R)-Glycerate  (cytosol)
   Genes: k141_57_14

Genes: k141_42_31, k141_48_45, k141_46_67, k141_2_3, k141_57_14